Clostridium beijerincki beijerinckii NCIMB 8052 SEED model (ModelSEED/ProjectNotebooks): Pyrimidine utilization
Organism: an organism or community that the file does not name
4 reactions and 2 genes.

reaction | equation | compartment | EC | gene rule | PMID
rxn02190: 5,6-Dihydrothymine amidohydrolase | H2O + Dihydrothymine <-> H+ + 3-Ureidoisobutyrate | cytosol | 3.5.2.2 | peg.1922 | -
rxn03188: 3-Ureidoisobutyrate amidohydrolase | H2O + 2 H+ + 3-Ureidoisobutyrate -> CO2 + NH3 + 3-Aminoisobutanoate | cytosol | 3.5.1.6 | peg.1924 | -
rxn01626: 5,6-Dihydrouracil amidohydrolase | H2O + Hydrouracil -> H+ + 3-Ureidopropanoate | cytosol | 3.5.2.2 | peg.1922 | -
rxn00654: N-Carbamoyl-beta-alanine amidohydrolase | H2O + 2 H+ + 3-Ureidopropanoate -> CO2 + NH3 + beta-Alanine | cytosol | 3.5.1.6 | peg.1924 | -